Cardiolipin Biosynthesis CL(12:0/15:0/i-16:0/i-19:0) (SMP0190542)

Organism: Homo sapiens
Category: Metabolite Pathway / Metabolic

Description
Cardiolipin (CL) is an important component of the inner mitochondrial membrane where it constitutes about 20% of the total lipid composition. It is essential for the optimal function of numerous enzymes that are involved in mitochondrial energy metabolism (Wikipedia). Cardiolipin biosynthesis occurs mainly in the mitochondria, but there also exists an alternative synthesis route for CDP-diacylglycerol that takes place in the endoplasmic reticulum. This second route may supplement this pathway. All membrane-localized enzymes are coloured dark green in the image. First, dihydroxyacetone phosphate (or glycerone phosphate) from glycolysis is used by the cytosolic enzyme glycerol-3-phosphate dehydrogenase [NAD(+)] to synthesize sn-glycerol 3-phosphate. Second, the mitochondrial outer membrane enzyme glycerol-3-phosphate acyltransferase esterifies an acyl-group to the sn-1 position of sn-glycerol 3-phosphate to form 1-acyl-sn-glycerol 3-phosphate (lysophosphatidic acid or LPA). Third, the enzyme 1-acyl-sn-glycerol-3-phosphate acyltransferase converts LPA into phosphatidic acid (PA or 1,2-diacyl-sn-glycerol 3-phosphate) by esterifying an acyl-group to the sn-2 position of the glycerol backbone. PA is then transferred to the inner mitochondrial membrane to continue cardiolipin synthesis. Fourth, magnesium-dependent phosphatidate cytidylyltransferase catalyzes the conversion of PA into CDP-diacylglycerol. Fifth, CDP-diacylglycerol--glycerol-3-phosphate 3-phosphatidyltransferase synthesizes phosphatidylglycerophosphate (PGP). Sixth, phosphatidylglycerophosphatase and protein-tyrosine phosphatase dephosphorylates PGP to form phosphatidylglycerol (PG). Last, cardiolipin synthase catalyzes the synthesis of cardiolipin by transferring a phosphatidyl group from a second CDP-diacylglycerol to PG. It requires a divalent metal cation cofactor.

Proteins
Glycerol-3-phosphate dehydrogenase [NAD(+)], cytoplasmic (GPD1, P21695); 1-Acyl-sn-glycerol-3-phosphate acyltransferase epsilon (AGPAT5, Q9NUQ2); Phosphatidate cytidylyltransferase 2 (CDS2, O95674); CDP-diacylglycerol--glycerol-3-phosphate 3-phosphatidyltransferase, mitochondrial (PGS1, Q32NB8); Phosphatidylglycerophosphatase and protein-tyrosine phosphatase 1 (PTPMT1, Q8WUK0); Cardiolipin synthase (CRLS1, Q9UJA2); Glycerol-3-phosphate acyltransferase

Genes in the diagram
GPAM

Metabolites
CDP-DG(12:0/15:0); CDP-DG(i-16:0/i-19:0); Coenzyme A; Cytidine monophosphate; Cytidine triphosphate; Dihydroxyacetone phosphate; Glycerol 3-phosphate; Hydrogen Ion; Lauroyl-CoA; LysoPA(12:0/0:0); NAD; NADH; PA(12:0/15:0); Pentadecanoyl-CoA; PG(16:0/16:0); PGP(12:0/15:0); Phosphate; Pyrophosphate; Water

Reactions among these elements
1. Dihydroxyacetone phosphate + NADH => Glycerol 3-phosphate + NAD; catalysed by Glycerol-3-phosphate dehydrogenase [NAD(+)], cytoplasmic (GPD1)
2. Lauroyl-CoA + Glycerol 3-phosphate => Coenzyme A + LysoPA(12:0/0:0); catalysed by Glycerol-3-phosphate acyltransferase (GPAM), glycerol-3-phosphate acyltransferase

References
PMID 16678169, PMID 21173190, PMID 22409430, PMID 18238778, PMID 16460752, PMID 24549054, PMID 7772607, PMID 14702039, PMID 17974005